Pathway: Tyrosine metabolism - Paenibacillus sp. IHBB 10380
KEGG pathway pih00350
Organism: Paenibacillus sp. IHBB 10380 (Prokaryotes > Bacteria > Bacilli > Paenibacillus)
The steps and any description are KEGG's general ones. This genome's genes are matched to them by orthology.
Class: Metabolism > Amino acid metabolism

Reactions:
L-Tyrosine <=> 3-(4-Hydroxyphenyl)pyruvate. L-Tyrosine + 2-Oxoglutarate <=> 3-(4-Hydroxyphenyl)pyruvate + L-Glutamate (R00734, EC 2.6.1.9). Catalysed by histidinol-phosphate aminotransferase: UB51_05525.
4-Hydroxyphenylacetate => 3,4-Dihydroxyphenylacetate. 4-Hydroxyphenylacetate + Oxygen + NADH + H+ <=> 3,4-Dihydroxyphenylacetate + NAD+ + H2O (R02698, EC 1.14.14.9). Catalysed by 4-hydroxyphenylacetate 3-monooxygenase: UB51_09320.
3-Hydroxyphenylacetate => 3,4-Dihydroxyphenylacetate. 3-Hydroxyphenylacetate + Oxygen + NADH + H+ <=> 3,4-Dihydroxyphenylacetate + NAD+ + H2O (R03299, EC 1.14.14.9). Catalysed by 4-hydroxyphenylacetate 3-monooxygenase: UB51_09320.
3,4-Dihydroxyphenylethyleneglycol <=> 3,4-Dihydroxymandelaldehyde. 3,4-Dihydroxyphenylethyleneglycol + NAD+ <=> 3,4-Dihydroxymandelaldehyde + NADH + H+ (R04880, EC 1.1.1.1). Catalysed by acetaldehyde dehydrogenase / alcohol dehydrogenase: UB51_04750.
